bin56.mdl (vicru93/Community-scale-metabolic-modelling-in-AD): Pentose phosphate pathway
Organism: an organism or community that the file does not name
13 reactions and 34 genes.
The model file names no subsystems; reactions are grouped by the subsystem or pathway that their identifiers have in BiGG, VMH, KEGG or MetaCyc, so a group may be only a fragment of its pathway.

1. ATP:D-ribose 5-phosphotransferase (rxn00772_c0), EC 2.7.1.15
   ATP + D-Ribose -> ADP + H+ + ribose-5-phosphate  (cytosol)
   Genes: bin56.fa_assembly.RAST.CDS.2443_mRNA and bin56.fa_assembly.RAST.CDS.1223_mRNA and bin56.fa_assembly.RAST.CDS.2443 and bin56.fa_assembly.RAST.CDS.1223

2. D-ribose-5-phosphate aldose-ketose-isomerase (rxn00777_c0), EC 5.3.1.6
   ribose-5-phosphate <-> D-Ribulose5-phosphate  (cytosol)
   Genes: bin56.fa_assembly.RAST.CDS.216 and bin56.fa_assembly.RAST.CDS.1342_mRNA and bin56.fa_assembly.RAST.CDS.1342 and bin56.fa_assembly.RAST.CDS.216_mRNA

3. D-Ribulose-5-phosphate 3-epimerase (rxn01116_c0), EC 5.1.3.1
   D-Ribulose5-phosphate <-> D-Xylulose5-phosphate  (cytosol)
   Genes: bin56.fa_assembly.RAST.CDS.363_mRNA and bin56.fa_assembly.RAST.CDS.788 and bin56.fa_assembly.RAST.CDS.788_mRNA and bin56.fa_assembly.RAST.CDS.363

4. Sedoheptulose-7-phosphate:D-glyceraldehyde-3-phosphate glycolaldehyde transferase (rxn01200_c0), EC 2.2.1.1
   Glyceraldehyde3-phosphate + Sedoheptulose7-phosphate <-> ribose-5-phosphate + D-Xylulose5-phosphate  (cytosol)
   Genes: bin56.fa_assembly.RAST.CDS.1233 and bin56.fa_assembly.RAST.CDS.849_mRNA and bin56.fa_assembly.RAST.CDS.1233_mRNA and bin56.fa_assembly.RAST.CDS.849

5. ATP:D-ribose-5-phosphate diphosphotransferase (rxn00770_c0), EC 2.7.6.1
   ATP + ribose-5-phosphate <-> AMP + H+ + PRPP  (cytosol)
   Genes: bin56.fa_assembly.RAST.CDS.1095_mRNA and bin56.fa_assembly.RAST.CDS.2229 and bin56.fa_assembly.RAST.CDS.1095 and bin56.fa_assembly.RAST.CDS.2229_mRNA

6. D-Ribose 1,5-phosphomutase (rxn00778_c0), EC 5.4.2.2, 5.4.2.7
   Ribose 1-phosphate <-> ribose-5-phosphate  (cytosol)
   Genes: bin56.fa_assembly.RAST.CDS.1268_mRNA and bin56.fa_assembly.RAST.CDS.1268

7. ATP:2-dehydro-3-deoxy-D-gluconate 6-phosphotransferase (rxn01123_c0), EC 2.7.1.45, 2.7.1.178
   ATP + 2-keto-3-deoxygluconate -> ADP + H+ + 2-Keto-3-deoxy-6-phosphogluconate  (cytosol)
   Genes: bin56.fa_assembly.RAST.CDS.2145 and bin56.fa_assembly.RAST.CDS.221_mRNA and bin56.fa_assembly.RAST.CDS.221 and bin56.fa_assembly.RAST.CDS.1754 and bin56.fa_assembly.RAST.CDS.2145_mRNA and bin56.fa_assembly.RAST.CDS.1754_mRNA

8. ATP:(R)-glycerate 2-phosphotransferase (rxn08647_c0), EC 2.7.1.31, 2.7.1.-, 2.7.1.165
   ATP + Glycerate -> ADP + H+ + 2-Phospho-D-glycerate  (cytosol)
   Genes: bin56.fa_assembly.RAST.CDS.1346_mRNA and bin56.fa_assembly.RAST.CDS.1346

9. 2-Deoxy-D-ribose 1-phosphate 1,5-phosphomutase (rxn01986_c0), EC 5.4.2.7
   deoxyribose-1-phosphate <-> deoxyribose-5-phosphate  (cytosol)
   Genes: bin56.fa_assembly.RAST.CDS.1268_mRNA and bin56.fa_assembly.RAST.CDS.1268

10. 2-deoxy-D-ribose-5-phosphate acetaldehyde-lyase (D-glyceraldehyde-3-phosphate-forming) (rxn00784_c0), EC 4.1.2.4
   deoxyribose-5-phosphate <-> Acetaldehyde + Glyceraldehyde3-phosphate  (cytosol)
   Genes: bin56.fa_assembly.RAST.CDS.193_mRNA and bin56.fa_assembly.RAST.CDS.193

11. Deoxyribokinase (rxn01987_c0), EC 2.7.1.15
   ADP + H+ + deoxyribose-5-phosphate <-> ATP + Thyminose  (cytosol)
   Genes: bin56.fa_assembly.RAST.CDS.2443_mRNA and bin56.fa_assembly.RAST.CDS.1223_mRNA and bin56.fa_assembly.RAST.CDS.2443 and bin56.fa_assembly.RAST.CDS.1223

12. 6-Phospho-D-gluconate:NADP+ 2-oxidoreductase (decarboxylating) (rxn01115_c0), EC 1.1.1.351, 1.1.1.44
   NADP + 6-Phospho-D-gluconate -> NADPH + CO2 + D-Ribulose5-phosphate  (cytosol)
   Genes: bin56.fa_assembly.RAST.CDS.1658_mRNA and bin56.fa_assembly.RAST.CDS.1658

13. sedoheptulose-7-phosphate:D-glyceraldehyde-3-phosphate glyceronetransferase (rxn01333_c0), EC 2.2.1.2
   D-fructose-6-phosphate + D-Erythrose4-phosphate -> Glyceraldehyde3-phosphate + Sedoheptulose7-phosphate  (cytosol)

Genes: bin56.fa_assembly.RAST.CDS.216, bin56.fa_assembly.RAST.CDS.1342_mRNA, bin56.fa_assembly.RAST.CDS.1342, bin56.fa_assembly.RAST.CDS.216_mRNA, bin56.fa_assembly.RAST.CDS.2443_mRNA, bin56.fa_assembly.RAST.CDS.1223_mRNA, bin56.fa_assembly.RAST.CDS.2443, bin56.fa_assembly.RAST.CDS.1223, bin56.fa_assembly.RAST.CDS.2145, bin56.fa_assembly.RAST.CDS.221_mRNA, bin56.fa_assembly.RAST.CDS.221, bin56.fa_assembly.RAST.CDS.1754, bin56.fa_assembly.RAST.CDS.2145_mRNA, bin56.fa_assembly.RAST.CDS.1754_mRNA, bin56.fa_assembly.RAST.CDS.363_mRNA, bin56.fa_assembly.RAST.CDS.788, bin56.fa_assembly.RAST.CDS.788_mRNA, bin56.fa_assembly.RAST.CDS.363, bin56.fa_assembly.RAST.CDS.1346_mRNA, bin56.fa_assembly.RAST.CDS.1346, bin56.fa_assembly.RAST.CDS.1268_mRNA, bin56.fa_assembly.RAST.CDS.1268, bin56.fa_assembly.RAST.CDS.193_mRNA, bin56.fa_assembly.RAST.CDS.193, bin56.fa_assembly.RAST.CDS.1095_mRNA, bin56.fa_assembly.RAST.CDS.2229, bin56.fa_assembly.RAST.CDS.1095, bin56.fa_assembly.RAST.CDS.2229_mRNA, bin56.fa_assembly.RAST.CDS.1658_mRNA, bin56.fa_assembly.RAST.CDS.1658, bin56.fa_assembly.RAST.CDS.1233, bin56.fa_assembly.RAST.CDS.849_mRNA, bin56.fa_assembly.RAST.CDS.1233_mRNA, bin56.fa_assembly.RAST.CDS.849